Model Exported from COBRA Toolbox (emilpaulitz/PCM): Lightreactions (part 13 of 16)
Organism: an organism or community that the file does not name
7 reactions and 110 genes.

(continued) ATSah_0_CG11100 and ATSah_0_1G15510 and ATSah_0_1G42560 and ATSah_0_1G60130 and ATSah_0_1G70900 and ATSah_0_2G15380 and ATSah_0_2G30860 and ATSah_0_3G30240 and ATSah_0_3G46130 and ATSah_0_4G14820 and AtCg00070 and AtCg00080 and AtCg00220 and AtCg00270 and AtCg00300 and AtCg00550 and AtCg00560 and AtCg00570 and AtCg00580 and AtCg00690 and AtCg00700) or (ATSah_0_CG10040 and ATSah_0_CG10620 and ATSah_0_CG11090 and ATSah_0_CG11100 and ATSah_0_1G15510 and ATSah_0_1G42560 and ATSah_0_1G60130 and ATSah_0_1G70900 and ATSah_0_2G15380 and ATSah_0_2G30860 and ATSah_0_3G30240 and ATSah_0_3G46130 and ATSah_0_4G14820 and AtCg00070 and AtCg00080 and AtCg00220 and AtCg00270 and AtCg00300 and AtCg00550 and AtCg00560 and AtCg00570 and AtCg00580 and AtCg00690 and AtCg00700) or (ATSah_0_CG10340 and ATSah_0_CG10620 and ATSah_0_CG10890 and ATSah_0_CG10980 and ATSah_0_1G15510 and ATSah_0_1G42560 and ATSah_0_1G60130 and ATSah_0_1G70900 and ATSah_0_2G15380 and ATSah_0_2G30860 and ATSah_0_3G30240 and ATSah_0_3G46130 and ATSah_0_4G14820 and AtCg00070 and AtCg00080 and AtCg00220 and AtCg00270 and AtCg00300 and AtCg00550 and AtCg00560 and AtCg00570 and AtCg00580 and AtCg00690 and AtCg00700) or (ATSah_0_CG10340 and ATSah_0_CG10620 and ATSah_0_CG10880 and ATSah_0_CG10990 and ATSah_0_1G15510 and ATSah_0_1G42560 and ATSah_0_1G60130 and ATSah_0_1G70900 and ATSah_0_2G15380 and ATSah_0_2G30860 and ATSah_0_3G30240 and ATSah_0_3G46130 and ATSah_0_4G14820 and AtCg00070 and AtCg00080 and AtCg00220 and AtCg00270 and AtCg00300 and AtCg00550 and AtCg00560 and AtCg00570 and AtCg00580 and AtCg00690 and AtCg00700) or (ATSah_0_CG10150 and ATSah_0_CG10480 and ATSah_0_CG11090 and ATSah_0_CG11100 and ATSah_0_1G15510 and ATSah_0_1G42560 and ATSah_0_1G60130 and ATSah_0_1G70900 and ATSah_0_2G15380 and ATSah_0_2G30860 and ATSah_0_3G30240 and ATSah_0_3G46130 and ATSah_0_4G14820 and AtCg00070 and AtCg00080 and AtCg00220 and AtCg00270 and AtCg00300 and AtCg00550 and AtCg00560 and AtCg00570 and AtCg00580 and AtCg00690 and AtCg00700) or (ATSah_0_CG10340 and ATSah_0_CG10480 and ATSah_0_CG10890 and ATSah_0_CG11090 and ATSah_0_1G15510 and ATSah_0_1G42560 and ATSah_0_1G60130 and ATSah_0_1G70900 and ATSah_0_2G15380 and ATSah_0_2G30860 and ATSah_0_3G30240 and ATSah_0_3G46130 and ATSah_0_4G14820 and AtCg00070 and AtCg00080 and AtCg00220 and AtCg00270 and AtCg00300 and AtCg00550 and AtCg00560 and AtCg00570 and AtCg00580 and AtCg00690 and AtCg00700) or (ATSah_0_CG10340 and ATSah_0_CG10480 and ATSah_0_CG10880 and ATSah_0_CG11100 and ATSah_0_1G15510 and ATSah_0_1G42560 and ATSah_0_1G60130 and ATSah_0_1G70900 and ATSah_0_2G15380 and ATSah_0_2G30860 and ATSah_0_3G30240 and ATSah_0_3G46130 and ATSah_0_4G14820 and AtCg00070 and AtCg00080 and AtCg00220 and AtCg00270 and AtCg00300 and AtCg00550 and AtCg00560 and AtCg00570 and AtCg00580 and AtCg00690 and AtCg00700) or (ATSah_0_CG10340 and ATSah_0_CG10480 and ATSah_0_CG10980 and ATSah_0_CG10990 and ATSah_0_1G15510 and ATSah_0_1G42560 and ATSah_0_1G60130 and ATSah_0_1G70900 and ATSah_0_2G15380 and ATSah_0_2G30860 and ATSah_0_3G30240 and ATSah_0_3G46130 and ATSah_0_4G14820 and AtCg00070 and AtCg00080 and AtCg00220 and AtCg00270 and AtCg00300 and AtCg00550 and AtCg00560 and AtCg00570 and AtCg00580 and AtCg00690 and AtCg00700) or (ATSah_0_CG10150 and ATSah_0_CG10660 and ATSah_0_CG10890 and ATSah_0_CG11090 and ATSah_0_1G15510 and ATSah_0_1G42560 and ATSah_0_1G60130 and ATSah_0_1G70900 and ATSah_0_2G15380 and ATSah_0_2G30860 and ATSah_0_3G30240 and ATSah_0_3G46130 and ATSah_0_4G14820 and AtCg00070 and AtCg00080 and AtCg00220 and AtCg00270 and AtCg00300 and AtCg00550 and AtCg00560 and AtCg00570 and AtCg00580 and AtCg00690 and AtCg00700) or (ATSah_0_CG10150 and ATSah_0_CG10660 and ATSah_0_CG10880 and ATSah_0_CG11100 and ATSah_0_1G15510 and ATSah_0_1G42560 and ATSah_0_1G60130 and ATSah_0_1G70900 and ATSah_0_2G15380 and ATSah_0_2G30860 and ATSah_0_3G30240 and ATSah_0_3G46130 and ATSah_0_4G14820 and AtCg00070 and AtCg00080 and AtCg00220 and AtCg00270 and AtCg00300 and AtCg00550 and AtCg00560 and AtCg00570 and AtCg00580 and AtCg00690 and AtCg00700) or (ATSah_0_CG10150 and ATSah_0_CG10560 and ATSah_0_CG10990 and ATSah_0_CG11090 and ATSah_0_1G15510 and ATSah_0_1G42560 and ATSah_0_1G60130 and ATSah_0_1G70900 and ATSah_0_2G15380 and ATSah_0_2G30860 and ATSah_0_3G30240 and ATSah_0_3G46130 and ATSah_0_4G14820 and AtCg00070 and AtCg00080 and AtCg00220 and AtCg00270 and AtCg00300 and AtCg00550 and AtCg00560 and AtCg00570 and AtCg00580 and AtCg00690 and AtCg00700) or (ATSah_0_CG10150 and ATSah_0_CG10560 and ATSah_0_CG10980 and ATSah_0_CG11100 and ATSah_0_1G15510 and ATSah_0_1G42560 and ATSah_0_1G60130 and ATSah_0_1G70900 and ATSah_0_2G15380 and ATSah_0_2G30860 and ATSah_0_3G30240 and ATSah_0_3G46130 and ATSah_0_4G14820 and AtCg00070 and AtCg00080 and AtCg00220 and AtCg00270 and AtCg00300 and AtCg00550 and AtCg00560 and AtCg00570 and AtCg00580 and AtCg00690 and AtCg00700) or (ATSah_0_CG10040 and ATSah_0_CG10560 and ATSah_0_CG11090 and ATSah_0_CG11100 and ATSah_0_1G15510 and ATSah_0_1G42560 and ATSah_0_1G60130 and ATSah_0_1G70900 and ATSah_0_2G15380 and ATSah_0_2G30860 and ATSah_0_3G30240 and ATSah_0_3G46130 and ATSah_0_4G14820 and AtCg00070 and AtCg00080 and AtCg00220 and AtCg00270 and AtCg00300 and AtCg00550 and AtCg00560 and AtCg00570 and AtCg00580 and AtCg00690 and AtCg00700) or (ATSah_0_CG10150 and ATSah_0_CG10660 and ATSah_0_CG10980 and ATSah_0_CG10990 and ATSah_0_1G15510 and ATSah_0_1G42560 and ATSah_0_1G60130 and ATSah_0_1G70900 and ATSah_0_2G15380 and ATSah_0_2G30860 and ATSah_0_3G30240 and ATSah_0_3G46130 and ATSah_0_4G14820 and AtCg00070 and AtCg00080 and AtCg00220 and AtCg00270 and AtCg00300 and AtCg00550 and AtCg00560 and AtCg00570 and AtCg00580 and AtCg00690 and AtCg00700) or (ATSah_0_CG10040 and ATSah_0_CG10660 and ATSah_0_CG10990 and ATSah_0_CG11090 and ATSah_0_1G15510 and ATSah_0_1G42560 and ATSah_0_1G60130 and ATSah_0_1G70900 and ATSah_0_2G15380 and ATSah_0_2G30860 and ATSah_0_3G30240 and ATSah_0_3G46130 and ATSah_0_4G14820 and AtCg00070 and AtCg00080 and AtCg00220 and AtCg00270 and AtCg00300 and AtCg00550 and AtCg00560 and AtCg00570 and AtCg00580 and AtCg00690 and AtCg00700) or (ATSah_0_CG10040 and ATSah_0_CG10660 and ATSah_0_CG10980 and ATSah_0_CG11100 and ATSah_0_1G15510 and ATSah_0_1G42560 and ATSah_0_1G60130 and ATSah_0_1G70900 and ATSah_0_2G15380 and ATSah_0_2G30860 and ATSah_0_3G30240 and ATSah_0_3G46130 and ATSah_0_4G14820 and AtCg00070 and AtCg00080 and AtCg00220 and AtCg00270 and AtCg00300 and AtCg00550 and AtCg00560 and AtCg00570 and AtCg00580 and AtCg00690 and AtCg00700) or (ATSah_0_CG10340 and ATSah_0_CG10660 and ATSah_0_CG10880 and ATSah_0_CG10890 and ATSah_0_1G15510 and ATSah_0_1G42560 and ATSah_0_1G60130 and ATSah_0_1G70900 and ATSah_0_2G15380 and ATSah_0_2G30860 and ATSah_0_3G30240 and ATSah_0_3G46130 and ATSah_0_4G14820 and AtCg00070 and AtCg00080 and AtCg00220 and AtCg00270 and AtCg00300 and AtCg00550 and AtCg00560 and AtCg00570 and AtCg00580 and AtCg00690 and AtCg00700) or (ATSah_0_CG10340 and ATSah_0_CG10560 and ATSah_0_CG10890 and ATSah_0_CG10980 and ATSah_0_1G15510 and ATSah_0_1G42560 and ATSah_0_1G60130 and ATSah_0_1G70900 and ATSah_0_2G15380 and ATSah_0_2G30860 and ATSah_0_3G30240 and ATSah_0_3G46130 and ATSah_0_4G14820 and AtCg00070 and AtCg00080 and AtCg00220 and AtCg00270 and AtCg00300 and AtCg00550 and AtCg00560 and AtCg00570 and AtCg00580 and AtCg00690 and AtCg00700) or (ATSah_0_CG10340 and ATSah_0_CG10560 and ATSah_0_CG10880 and ATSah_0_CG10990 and ATSah_0_1G15510 and ATSah_0_1G42560 and ATSah_0_1G60130 and ATSah_0_1G70900 and ATSah_0_2G15380 and ATSah_0_2G30860 and ATSah_0_3G30240 and ATSah_0_3G46130 and ATSah_0_4G14820 and AtCg00070 and AtCg00080 and AtCg00220 and AtCg00270 and AtCg00300 and AtCg00550 and AtCg00560 and AtCg00570 and AtCg00580 and AtCg00690 and AtCg00700) or (ATSah_0_CG10150 and ATSah_0_CG10620 and ATSah_0_CG10890 and ATSah_0_CG11090 and ATSah_0_1G15510 and ATSah_0_1G42560 and ATSah_0_1G60130 and ATSah_0_1G70900 and ATSah_0_2G15380 and ATSah_0_2G30860 and ATSah_0_3G30240 and ATSah_0_3G46130 and ATSah_0_4G14820 and AtCg00070 and AtCg00080 and AtCg00220 and AtCg00270 and AtCg00300 and AtCg00550 and AtCg00560 and AtCg00570 and AtCg00580 and AtCg00690 and AtCg00700) or (ATSah_0_CG10150 and ATSah_0_CG10620 and ATSah_0_CG10880 and ATSah_0_CG11100 and ATSah_0_1G15510 and ATSah_0_1G42560 and ATSah_0_1G60130 and ATSah_0_1G70900 and ATSah_0_2G15380 and ATSah_0_2G30860 and ATSah_0_3G30240 and ATSah_0_3G46130 and ATSah_0_4G14820 and AtCg00070 and AtCg00080 and AtCg00220 and AtCg00270 and AtCg00300 and AtCg00550 and AtCg00560 and AtCg00570 and AtCg00580 and AtCg00690 and AtCg00700) or (ATSah_0_CG10210 and ATSah_0_CG10340 and ATSah_0_CG11090 and ATSah_0_CG11100 and ATSah_0_1G15510 and ATSah_0_1G42560 and ATSah_0_1G60130 and ATSah_0_1G70900 and ATSah_0_2G15380 and ATSah_0_2G30860 and ATSah_0_3G30240 and ATSah_0_3G46130 and ATSah_0_4G14820 and AtCg00070 and AtCg00080 and AtCg00220 and AtCg00270 and AtCg00300 and AtCg00550 and AtCg00560 and AtCg00570 and AtCg00580 and AtCg00690 and AtCg00700) or (ATSah_0_CG10150 and ATSah_0_CG10620 and ATSah_0_CG10980 and ATSah_0_CG10990 and ATSah_0_1G15510 and ATSah_0_1G42560 and ATSah_0_1G60130 and ATSah_0_1G70900 and ATSah_0_2G15380 and ATSah_0_2G30860 and ATSah_0_3G30240 and ATSah_0_3G46130 and ATSah_0_4G14820 and AtCg00070 and AtCg00080 and AtCg00220 and AtCg00270 and AtCg00300 and AtCg00550 and AtCg00560 and AtCg00570 and AtCg00580 and AtCg00690 and AtCg00700) or (ATSah_0_CG10040 and ATSah_0_CG10620 and ATSah_0_CG10990 and ATSah_0_CG11090 and ATSah_0_1G15510 and ATSah_0_1G42560 and ATSah_0_1G60130 and ATSah_0_1G70900 and ATSah_0_2G15380 and ATSah_0_2G30860 and ATSah_0_3G30240 and ATSah_0_3G46130 and ATSah_0_4G14820 and AtCg00070 and AtCg00080 and AtCg00220 and AtCg00270 and AtCg00300 and AtCg00550 and AtCg00560 and AtCg00570 and AtCg00580 and AtCg00690 and AtCg00700) or (ATSah_0_CG10040 and ATSah_0_CG10620 and ATSah_0_CG10980 and ATSah_0_CG11100 and ATSah_0_1G15510 and ATSah_0_1G42560 and ATSah_0_1G60130 and ATSah_0_1G70900 and ATSah_0_2G15380 and ATSah_0_2G30860 and ATSah_0_3G30240 and ATSah_0_3G46130 and ATSah_0_4G14820 and AtCg00070 and AtCg00080 and AtCg00220 and AtCg00270 and AtCg00300 and AtCg00550 and AtCg00560 and AtCg00570 and AtCg00580 and AtCg00690 and AtCg00700) or (ATSah_0_CG10340 and ATSah_0_CG10620 and ATSah_0_CG10880 and ATSah_0_CG10890 and ATSah_0_1G15510 and ATSah_0_1G42560 and ATSah_0_1G60130 and ATSah_0_1G70900 and ATSah_0_2G15380 and ATSah_0_2G30860 and ATSah_0_3G30240 and ATSah_0_3G46130 and ATSah_0_4G14820 and AtCg00070 and AtCg00080 and AtCg00220 and AtCg00270 and AtCg00300 and AtCg00550 and AtCg00560 and AtCg00570 and AtCg00580 and AtCg00690 and AtCg00700) or (ATSah_0_CG10150 and ATSah_0_CG10480 and ATSah_0_CG10990 and ATSah_0_CG11090 and ATSah_0_1G15510 and ATSah_0_1G42560 and ATSah_0_1G60130 and ATSah_0_1G70900 and ATSah_0_2G15380 and ATSah_0_2G30860 and ATSah_0_3G30240 and ATSah_0_3G46130 and ATSah_0_4G14820 and AtCg00070 and AtCg00080 and AtCg00220 and AtCg00270 and AtCg00300 and AtCg00550 and AtCg00560 and AtCg00570 and AtCg00580 and AtCg00690 and AtCg00700) or (ATSah_0_CG10150 and ATSah_0_CG10480 and ATSah_0_CG10980 and ATSah_0_CG11100 and ATSah_0_1G15510 and ATSah_0_1G42560 and ATSah_0_1G60130 and ATSah_0_1G70900 and ATSah_0_2G15380 and ATSah_0_2G30860 and ATSah_0_3G30240 and ATSah_0_3G46130 and ATSah_0_4G14820 and AtCg00070 and AtCg00080 and AtCg00220 and AtCg00270 and AtCg00300 and AtCg00550 and AtCg00560 and AtCg00570 and AtCg00580 and AtCg00690 and AtCg00700) or (ATSah_0_CG10040 and ATSah_0_CG10480 and ATSah_0_CG11090 and ATSah_0_CG11100 and ATSah_0_1G15510 and ATSah_0_1G42560 and ATSah_0_1G60130 and ATSah_0_1G70900 and ATSah_0_2G15380 and ATSah_0_2G30860 and ATSah_0_3G30240 and ATSah_0_3G46130 and ATSah_0_4G14820 and AtCg00070 and AtCg00080 and AtCg00220 and AtCg00270 and AtCg00300 and AtCg00550 and AtCg00560 and AtCg00570 and AtCg00580 and AtCg00690 and AtCg00700) or (ATSah_0_CG10340 and ATSah_0_CG10480 and ATSah_0_CG10890 and ATSah_0_CG10980 and ATSah_0_1G15510 and ATSah_0_1G42560 and ATSah_0_1G60130 and ATSah_0_1G70900 and ATSah_0_2G15380 and ATSah_0_2G30860 and ATSah_0_3G30240 and ATSah_0_3G46130 and ATSah_0_4G14820 and AtCg00070 and AtCg00080 and AtCg00220 and AtCg00270 and AtCg00300 and AtCg00550 and AtCg00560 and AtCg00570 and AtCg00580 and AtCg00690 and AtCg00700) or (ATSah_0_CG10340 and ATSah_0_CG10480 and ATSah_0_CG10880 and ATSah_0_CG10990 and ATSah_0_1G15510 and ATSah_0_1G42560 and ATSah_0_1G60130 and ATSah_0_1G70900 and ATSah_0_2G15380 and ATSah_0_2G30860 and ATSah_0_3G30240 and ATSah_0_3G46130 and ATSah_0_4G14820 and AtCg00070 and AtCg00080 and AtCg00220 and AtCg00270 and AtCg00300 and AtCg00550 and AtCg00560 and AtCg00570 and AtCg00580 and AtCg00690 and AtCg00700) or (ATSah_0_CG10150 and ATSah_0_CG10560 and ATSah_0_CG10890 and ATSah_0_CG11090 and ATSah_0_1G15510 and ATSah_0_1G42560 and ATSah_0_1G60130 and ATSah_0_1G70900 and ATSah_0_2G15380 and ATSah_0_2G30860 and ATSah_0_3G30240 and ATSah_0_3G46130 and ATSah_0_4G14820 and AtCg00070 and AtCg00080 and AtCg00220 and AtCg00270 and AtCg00300 and AtCg00550 and AtCg00560 and AtCg00570 and AtCg00580 and AtCg00690 and AtCg00700) or (ATSah_0_CG10150 and ATSah_0_CG10560 and ATSah_0_CG10880 and ATSah_0_CG11100 and ATSah_0_1G15510 and ATSah_0_1G42560 and ATSah_0_1G60130 and ATSah_0_1G70900 and ATSah_0_2G15380 and ATSah_0_2G30860 and ATSah_0_3G30240 and ATSah_0_3G46130 and ATSah_0_4G14820 and AtCg00070 and AtCg00080 and AtCg00220 and AtCg00270 and AtCg00300 and AtCg00550 and AtCg00560 and AtCg00570 and AtCg00580 and AtCg00690 and AtCg00700) or (ATSah_0_CG10150 and ATSah_0_CG10660 and ATSah_0_CG10890 and ATSah_0_CG10980 and ATSah_0_1G15510 and ATSah_0_1G42560 and ATSah_0_1G60130 and ATSah_0_1G70900 and ATSah_0_2G15380 and ATSah_0_2G30860 and ATSah_0_3G30240 and ATSah_0_3G46130 and ATSah_0_4G14820 and AtCg00070 and AtCg00080 and AtCg00220 and AtCg00270 and AtCg00300 and AtCg00550 and AtCg00560 and AtCg00570 and AtCg00580 and AtCg00690 and AtCg00700) or (ATSah_0_CG10150 and ATSah_0_CG10660 and ATSah_0_CG10880 and ATSah_0_CG10990 and ATSah_0_1G15510 and ATSah_0_1G42560 and ATSah_0_1G60130 and ATSah_0_1G70900 and ATSah_0_2G15380 and ATSah_0_2G30860 and ATSah_0_3G30240 and ATSah_0_3G46130 and ATSah_0_4G14820 and AtCg00070 and AtCg00080 and AtCg00220 and AtCg00270 and AtCg00300 and AtCg00550 and AtCg00560 and AtCg00570 and AtCg00580 and AtCg00690 and AtCg00700) or (ATSah_0_CG10150 and ATSah_0_CG10560 and ATSah_0_CG10980 and ATSah_0_CG10990 and ATSah_0_1G15510 and ATSah_0_1G42560 and ATSah_0_1G60130 and ATSah_0_1G70900 and ATSah_0_2G15380 and ATSah_0_2G30860 and ATSah_0_3G30240 and ATSah_0_3G46130 and ATSah_0_4G14820 and AtCg00070 and AtCg00080 and AtCg00220 and AtCg00270 and AtCg00300 and AtCg00550 and AtCg00560 and AtCg00570 and AtCg00580 and AtCg00690 and AtCg00700) or (ATSah_0_CG10040 and ATSah_0_CG10660 and ATSah_0_CG10890 and ATSah_0_CG11090 and ATSah_0_1G15510 and ATSah_0_1G42560 and ATSah_0_1G60130 and ATSah_0_1G70900 and ATSah_0_2G15380 and ATSah_0_2G30860 and ATSah_0_3G30240 and ATSah_0_3G46130 and ATSah_0_4G14820 and AtCg00070 and AtCg00080 and AtCg00220 and AtCg00270 and AtCg00300 and AtCg00550 and AtCg00560 and AtCg00570 and AtCg00580 and AtCg00690 and AtCg00700) or (ATSah_0_CG10040 and ATSah_0_CG10660 and ATSah_0_CG10880 and ATSah_0_CG11100 and ATSah_0_1G15510 and ATSah_0_1G42560 and ATSah_0_1G60130 and ATSah_0_1G70900 and ATSah_0_2G15380 and ATSah_0_2G30860 and ATSah_0_3G30240 and ATSah_0_3G46130 and ATSah_0_4G14820 and AtCg00070 and AtCg00080 and AtCg00220 and AtCg00270 and AtCg00300 and AtCg00550 and AtCg00560 and AtCg00570 and AtCg00580 and AtCg00690 and AtCg00700) or (ATSah_0_CG10040 and ATSah_0_CG10560 and ATSah_0_CG10990 and ATSah_0_CG11090 and ATSah_0_1G15510 and ATSah_0_1G42560 and ATSah_0_1G60130 and ATSah_0_1G70900 and ATSah_0_2G15380 and ATSah_0_2G30860 and ATSah_0_3G30240 and ATSah_0_3G46130 and ATSah_0_4G14820 and AtCg00070 and AtCg00080 and AtCg00220 and AtCg00270 and AtCg00300 and AtCg00550 and AtCg00560 and AtCg00570 and AtCg00580 and AtCg00690 and AtCg00700) or (ATSah_0_CG10040 and ATSah_0_CG10560 and ATSah_0_CG10980 and ATSah_0_CG11100 and ATSah_0_1G15510 and ATSah_0_1G42560 and ATSah_0_1G60130 and ATSah_0_1G70900 and ATSah_0_2G15380 and ATSah_0_2G30860 and ATSah_0_3G30240 and ATSah_0_3G46130 and ATSah_0_4G14820 and AtCg00070 and AtCg00080 and AtCg00220 and AtCg00270 and AtCg00300 and AtCg00550 and AtCg00560 and AtCg00570 and AtCg00580 and AtCg00690 and AtCg00700) or (ATSah_0_CG10340 and ATSah_0_CG10560 and ATSah_0_CG10880 and ATSah_0_CG10890 and ATSah_0_1G15510 and ATSah_0_1G42560 and ATSah_0_1G60130 and ATSah_0_1G70900 and ATSah_0_2G15380 and ATSah_0_2G30860 and ATSah_0_3G30240 and ATSah_0_3G46130 and ATSah_0_4G14820 and AtCg00070 and AtCg00080 and AtCg00220 and AtCg00270 and AtCg00300 and AtCg00550 and AtCg00560 and AtCg00570 and AtCg00580 and AtCg00690 and AtCg00700) or (ATSah_0_CG10040 and ATSah_0_CG10660 and ATSah_0_CG10980 and ATSah_0_CG10990 and ATSah_0_1G15510 and ATSah_0_1G42560 and ATSah_0_1G60130 and ATSah_0_1G70900 and ATSah_0_2G15380 and ATSah_0_2G30860 and ATSah_0_3G30240 and ATSah_0_3G46130 and ATSah_0_4G14820 and AtCg00070 and AtCg00080 and AtCg00220 and AtCg00270 and AtCg00300 and AtCg00550 and AtCg00560 and AtCg00570 and AtCg00580 and AtCg00690 and AtCg00700) or (ATSah_0_CG10150 and ATSah_0_CG10620 and ATSah_0_CG10890 and ATSah_0_CG10980 and ATSah_0_1G15510 and ATSah_0_1G42560 and ATSah_0_1G60130 and ATSah_0_1G70900 and ATSah_0_2G15380 and ATSah_0_2G30860 and ATSah_0_3G30240 and ATSah_0_3G46130 and ATSah_0_4G14820 and AtCg00070 and AtCg00080 and AtCg00220 and AtCg00270 and AtCg00300 and AtCg00550 and AtCg00560 and AtCg00570 and AtCg00580 and AtCg00690 and AtCg00700) or (ATSah_0_CG10150 and ATSah_0_CG10620 and ATSah_0_CG10880 and ATSah_0_CG10990 and ATSah_0_1G15510 and ATSah_0_1G42560 and ATSah_0_1G60130 and ATSah_0_1G70900 and ATSah_0_2G15380 and ATSah_0_2G30860 and ATSah_0_3G30240 and ATSah_0_3G46130 and ATSah_0_4G14820 and AtCg00070 and AtCg00080 and AtCg00220 and AtCg00270 and AtCg00300 and AtCg00550 and AtCg00560 and AtCg00570 and AtCg00580 and AtCg00690 and AtCg00700) or (ATSah_0_CG10040 and ATSah_0_CG10620 and ATSah_0_CG10890 and ATSah_0_CG11090 and ATSah_0_1G15510 and ATSah_0_1G42560 and ATSah_0_1G60130 and ATSah_0_1G70900 and ATSah_0_2G15380 and ATSah_0_2G30860 and ATSah_0_3G30240 and ATSah_0_3G46130 and ATSah_0_4G14820 and AtCg00070 and AtCg00080 and AtCg00220 and AtCg00270 and AtCg00300 and AtCg00550 and AtCg00560 and AtCg00570 and AtCg00580 and AtCg00690 and AtCg00700) or (ATSah_0_CG10040 and ATSah_0_CG10620 and ATSah_0_CG10880 and ATSah_0_CG11100 and ATSah_0_1G15510 and ATSah_0_1G42560 and ATSah_0_1G60130 and ATSah_0_1G70900 and ATSah_0_2G15380 and ATSah_0_2G30860 and ATSah_0_3G30240 and ATSah_0_3G46130 and ATSah_0_4G14820 and AtCg00070 and AtCg00080 and AtCg00220 and AtCg00270 and AtCg00300 and AtCg00550 and AtCg00560 and AtCg00570 and AtCg00580 and AtCg00690 and AtCg00700) or (ATSah_0_CG10210 and ATSah_0_CG10340 and ATSah_0_CG10990 and ATSah_0_CG11090 and ATSah_0_1G15510 and ATSah_0_1G42560 and ATSah_0_1G60130 and ATSah_0_1G70900 and ATSah_0_2G15380 and ATSah_0_2G30860 and ATSah_0_3G30240 and ATSah_0_3G46130 and ATSah_0_4G14820 and AtCg00070 and AtCg00080 and AtCg00220 and AtCg00270 and AtCg00300 and AtCg00550 and AtCg00560 and AtCg00570 and AtCg00580 and AtCg00690 and AtCg00700) or (ATSah_0_CG10210 and ATSah_0_CG10340 and ATSah_0_CG10980 and ATSah_0_CG11100 and ATSah_0_1G15510 and ATSah_0_1G42560 and ATSah_0_1G60130 and ATSah_0_1G70900 and ATSah_0_2G15380 and ATSah_0_2G30860 and ATSah_0_3G30240 and ATSah_0_3G46130 and ATSah_0_4G14820 and AtCg00070 and AtCg00080 and AtCg00220 and AtCg00270 and AtCg00300 and AtCg00550 and AtCg00560 and AtCg00570 and AtCg00580 and AtCg00690 and AtCg00700) or (ATSah_0_CG10040 and ATSah_0_CG10620 and ATSah_0_CG10980 and ATSah_0_CG10990 and ATSah_0_1G15510 and ATSah_0_1G42560 and ATSah_0_1G60130 and ATSah_0_1G70900 and ATSah_0_2G15380 and ATSah_0_2G30860 and ATSah_0_3G30240 and ATSah_0_3G46130 and ATSah_0_4G14820 and AtCg00070 and AtCg00080 and AtCg00220 and AtCg00270 and AtCg00300 and AtCg00550 and AtCg00560 and AtCg00570 and AtCg00580 and AtCg00690 and AtCg00700) or (ATSah_0_CG10150 and ATSah_0_CG10480 and ATSah_0_CG10890 and ATSah_0_CG11090 and ATSah_0_1G15510 and ATSah_0_1G42560 and ATSah_0_1G60130 and ATSah_0_1G70900 and ATSah_0_2G15380 and ATSah_0_2G30860 and ATSah_0_3G30240 and ATSah_0_3G46130 and ATSah_0_4G14820 and AtCg00070 and AtCg00080 and AtCg00220 and AtCg00270 and AtCg00300 and AtCg00550 and AtCg00560 and AtCg00570 and AtCg00580 and AtCg00690 and AtCg00700) or (ATSah_0_CG10150 and ATSah_0_CG10480 and ATSah_0_CG10880 and ATSah_0_CG11100 and ATSah_0_1G15510 and ATSah_0_1G42560 and ATSah_0_1G60130 and ATSah_0_1G70900 and ATSah_0_2G15380 and ATSah_0_2G30860 and ATSah_0_3G30240 and ATSah_0_3G46130 and ATSah_0_4G14820 and AtCg00070 and AtCg00080 and AtCg00220 and AtCg00270 and AtCg00300 and AtCg00550 and AtCg00560 and AtCg00570 and AtCg00580 and AtCg00690 and AtCg00700) or (ATSah_0_CG10150 and ATSah_0_CG10480 and ATSah_0_CG10980 and ATSah_0_CG10990 and ATSah_0_1G15510 and ATSah_0_1G42560 and ATSah_0_1G60130 and ATSah_0_1G70900 and ATSah_0_2G15380 and ATSah_0_2G30860 and ATSah_0_3G30240 and ATSah_0_3G46130 and ATSah_0_4G14820 and AtCg00070 and AtCg00080 and AtCg00220 and AtCg00270 and AtCg00300 and AtCg00550 and AtCg00560 and AtCg00570 and AtCg00580 and AtCg00690 and AtCg00700) or (ATSah_0_CG10040 and ATSah_0_CG10480 and ATSah_0_CG10990 and ATSah_0_CG11090 and ATSah_0_1G15510 and ATSah_0_1G42560 and ATSah_0_1G60130 and ATSah_0_1G70900 and ATSah_0_2G15380 and ATSah_0_2G30860 and ATSah_0_3G30240 and ATSah_0_3G46130 and ATSah_0_4G14820 and AtCg00070 and AtCg00080 and AtCg00220 and AtCg00270 and AtCg00300 and AtCg00550 and AtCg00560 and AtCg00570 and AtCg00580 and AtCg00690 and AtCg00700) or (ATSah_0_CG10040 and ATSah_0_CG10480 and ATSah_0_CG10980 and ATSah_0_CG11100 and ATSah_0_1G15510 and ATSah_0_1G42560 and ATSah_0_1G60130 and ATSah_0_1G70900 and ATSah_0_2G15380 and ATSah_0_2G30860 and ATSah_0_3G30240 and ATSah_0_3G46130 and ATSah_0_4G14820 and AtCg00070 and AtCg00080 and AtCg00220 and AtCg00270 and AtCg00300 and AtCg00550 and AtCg00560 and AtCg00570 and AtCg00580 and AtCg00690 and AtCg00700) or (ATSah_0_CG10340 and ATSah_0_CG10480 and ATSah_0_CG10880 and ATSah_0_CG10890 and ATSah_0_1G15510 and ATSah_0_1G42560 and ATSah_0_1G60130 and ATSah_0_1G70900 and ATSah_0_2G15380 and ATSah_0_2G30860 and ATSah_0_3G30240 and ATSah_0_3G46130 and ATSah_0_4G14820 and AtCg00070 and AtCg00080 and AtCg00220 and AtCg00270 and AtCg00300 and AtCg00550 and AtCg00560 and AtCg00570 and AtCg00580 and AtCg00690 and AtCg00700) or (ATSah_0_CG10150 and ATSah_0_CG10660 and ATSah_0_CG10880 and ATSah_0_CG10890 and ATSah_0_1G15510 and ATSah_0_1G42560 and ATSah_0_1G60130 and ATSah_0_1G70900 and ATSah_0_2G15380 and ATSah_0_2G30860 and ATSah_0_3G30240 and ATSah_0_3G46130 and ATSah_0_4G14820 and AtCg00070 and AtCg00080 and AtCg00220 and AtCg00270 and AtCg00300 and AtCg00550 and AtCg00560 and AtCg00570 and AtCg00580 and AtCg00690 and AtCg00700) or (ATSah_0_CG10150 and ATSah_0_CG10560 and ATSah_0_CG10890 and ATSah_0_CG10980 and ATSah_0_1G15510 and ATSah_0_1G42560 and ATSah_0_1G60130 and ATSah_0_1G70900 and ATSah_0_2G15380 and ATSah_0_2G30860 and ATSah_0_3G30240 and ATSah_0_3G46130 and ATSah_0_4G14820 and AtCg00070 and AtCg00080 and AtCg00220 and AtCg00270 and AtCg00300 and AtCg00550 and AtCg00560 and AtCg00570 and AtCg00580 and AtCg00690 and AtCg00700) or (ATSah_0_CG10150 and ATSah_0_CG10560 and ATSah_0_CG10880 and ATSah_0_CG10990 and ATSah_0_1G15510 and ATSah_0_1G42560 and ATSah_0_1G60130 and ATSah_0_1G70900 and ATSah_0_2G15380 and ATSah_0_2G30860 and ATSah_0_3G30240 and ATSah_0_3G46130 and ATSah_0_4G14820 and AtCg00070 and AtCg00080 and AtCg00220 and AtCg00270 and AtCg00300 and AtCg00550 and AtCg00560 and AtCg00570 and AtCg00580 and AtCg00690 and AtCg00700) or (ATSah_0_CG10040 and ATSah_0_CG10560 and ATSah_0_CG10890 and ATSah_0_CG11090 and ATSah_0_1G15510 and ATSah_0_1G42560 and ATSah_0_1G60130 and ATSah_0_1G70900 and ATSah_0_2G15380 and ATSah_0_2G30860 and ATSah_0_3G30240 and ATSah_0_3G46130 and ATSah_0_4G14820 and AtCg00070 and AtCg00080 and AtCg00220 and AtCg00270 and AtCg00300 and AtCg00550 and AtCg00560 and AtCg00570 and AtCg00580 and AtCg00690 and AtCg00700) or (ATSah_0_CG10040 and ATSah_0_CG10560 and ATSah_0_CG10880 and ATSah_0_CG11100 and ATSah_0_1G15510 and ATSah_0_1G42560 and ATSah_0_1G60130 and ATSah_0_1G70900 and ATSah_0_2G15380 and ATSah_0_2G30860 and ATSah_0_3G30240 and ATSah_0_3G46130 and ATSah_0_4G14820 and AtCg00070 and AtCg00080 and AtCg00220 and AtCg00270 and AtCg00300 and AtCg00550 and AtCg00560 and AtCg00570 and AtCg00580 and AtCg00690 and AtCg00700) or (ATSah_0_CG10040 and ATSah_0_CG10660 and ATSah_0_CG10890 and ATSah_0_CG10980 and ATSah_0_1G15510 and ATSah_0_1G42560 and ATSah_0_1G60130 and ATSah_0_1G70900 and ATSah_0_2G15380 and ATSah_0_2G30860 and ATSah_0_3G30240 and ATSah_0_3G46130 and ATSah_0_4G14820 and AtCg00070 and AtCg00080 and AtCg00220 and AtCg00270 and AtCg00300 and AtCg00550 and AtCg00560 and AtCg00570 and AtCg00580 and AtCg00690 and AtCg00700) or (ATSah_0_CG10040 and ATSah_0_CG10660 and ATSah_0_CG10880 and ATSah_0_CG10990 and ATSah_0_1G15510 and ATSah_0_1G42560 and ATSah_0_1G60130 and ATSah_0_1G70900 and ATSah_0_2G15380 and ATSah_0_2G30860 and ATSah_0_3G30240 and ATSah_0_3G46130 and ATSah_0_4G14820 and AtCg00070 and AtCg00080 and AtCg00220 and AtCg00270 and AtCg00300 and AtCg00550 and AtCg00560 and AtCg00570 and AtCg00580 and AtCg00690 and AtCg00700) or (ATSah_0_CG10040 and ATSah_0_CG10560 and ATSah_0_CG10980 and ATSah_0_CG10990 and ATSah_0_1G15510 and ATSah_0_1G42560 and ATSah_0_1G60130 and ATSah_0_1G70900 and ATSah_0_2G15380 and ATSah_0_2G30860 and ATSah_0_3G30240 and ATSah_0_3G46130 and ATSah_0_4G14820 and AtCg00070 and AtCg00080 and AtCg00220 and AtCg00270 and AtCg00300 and AtCg00550 and AtCg00560 and AtCg00570 and AtCg00580 and AtCg00690 and AtCg00700) or (ATSah_0_CG10150 and ATSah_0_CG10210 and ATSah_0_CG11090 and ATSah_0_CG11100 and ATSah_0_1G15510 and ATSah_0_1G42560 and ATSah_0_1G60130 and ATSah_0_1G70900 and ATSah_0_2G15380 and ATSah_0_2G30860 and ATSah_0_3G30240 and ATSah_0_3G46130 and ATSah_0_4G14820 and AtCg00070 and AtCg00080 and AtCg00220 and AtCg00270 and AtCg00300 and AtCg00550 and AtCg00560 and AtCg00570 and AtCg00580 and AtCg00690 and AtCg00700) or (ATSah_0_CG10150 and ATSah_0_CG10620 and ATSah_0_CG10880 and ATSah_0_CG10890 and ATSah_0_1G15510 and ATSah_0_1G42560 and ATSah_0_1G60130 and ATSah_0_1G70900 and ATSah_0_2G15380 and ATSah_0_2G30860 and ATSah_0_3G30240 and ATSah_0_3G46130 and ATSah_0_4G14820 and AtCg00070 and AtCg00080 and AtCg00220 and AtCg00270 and AtCg00300 and AtCg00550 and AtCg00560 and AtCg00570 and AtCg00580 and AtCg00690 and AtCg00700) or (ATSah_0_CG10210 and ATSah_0_CG10340 and ATSah_0_CG10890 and ATSah_0_CG11090 and ATSah_0_1G15510 and ATSah_0_1G42560 and ATSah_0_1G60130 and ATSah_0_1G70900 and ATSah_0_2G15380 and ATSah_0_2G30860 and ATSah_0_3G30240 and ATSah_0_3G46130 and ATSah_0_4G14820 and AtCg00070 and AtCg00080 and AtCg00220 and AtCg00270 and AtCg00300 and AtCg00550 and AtCg00560 and AtCg00570 and AtCg00580 and AtCg00690 and AtCg00700) or (ATSah_0_CG10210 and ATSah_0_CG10340 and ATSah_0_CG10880 and ATSah_0_CG11100 and ATSah_0_1G15510 and ATSah_0_1G42560 and ATSah_0_1G60130 and ATSah_0_1G70900 and ATSah_0_2G15380 and ATSah_0_2G30860 and ATSah_0_3G30240 and ATSah_0_3G46130 and ATSah_0_4G14820 and AtCg00070 and AtCg00080 and AtCg00220 and AtCg00270 and AtCg00300 and AtCg00550 and AtCg00560 and AtCg00570 and AtCg00580 and AtCg00690 and AtCg00700) or (ATSah_0_CG10040 and ATSah_0_CG10620 and ATSah_0_CG10890 and ATSah_0_CG10980 and ATSah_0_1G15510 and ATSah_0_1G42560 and ATSah_0_1G60130 and ATSah_0_1G70900 and ATSah_0_2G15380 and ATSah_0_2G30860 and ATSah_0_3G30240 and ATSah_0_3G46130 and ATSah_0_4G14820 and AtCg00070 and AtCg00080 and AtCg00220 and AtCg00270 and AtCg00300 and AtCg00550 and AtCg00560 and AtCg00570 and AtCg00580 and AtCg00690 and AtCg00700) or (ATSah_0_CG10040 and ATSah_0_CG10620 and ATSah_0_CG10880 and ATSah_0_CG10990 and ATSah_0_1G15510 and ATSah_0_1G42560 and ATSah_0_1G60130 and ATSah_0_1G70900 and ATSah_0_2G15380 and ATSah_0_2G30860 and ATSah_0_3G30240 and ATSah_0_3G46130 and ATSah_0_4G14820 and AtCg00070 and AtCg00080 and AtCg00220 and AtCg00270 and AtCg00300 and AtCg00550 and AtCg00560 and AtCg00570 and AtCg00580 and AtCg00690 and AtCg00700) or (ATSah_0_CG10210 and ATSah_0_CG10340 and ATSah_0_CG10980 and ATSah_0_CG10990 and ATSah_0_1G15510 and ATSah_0_1G42560 and ATSah_0_1G60130 and ATSah_0_1G70900 and ATSah_0_2G15380 and ATSah_0_2G30860 and ATSah_0_3G30240 and ATSah_0_3G46130 and ATSah_0_4G14820 and AtCg00070 and AtCg00080 and AtCg00220 and AtCg00270 and AtCg00300 and AtCg00550 and AtCg00560 and AtCg00570 and AtCg00580 and AtCg00690 and AtCg00700) or (ATSah_0_CG10150 and ATSah_0_CG10480 and ATSah_0_CG10890 and ATSah_0_CG10980 and ATSah_0_1G15510 and ATSah_0_1G42560 and ATSah_0_1G60130 and ATSah_0_1G70900 and ATSah_0_2G15380 and ATSah_0_2G30860 and ATSah_0_3G30240 and ATSah_0_3G46130 and ATSah_0_4G14820 and AtCg00070 and AtCg00080 and AtCg00220 and AtCg00270 and AtCg00300 and AtCg00550 and AtCg00560 and AtCg00570 and AtCg00580 and AtCg00690 and AtCg00700) or (ATSah_0_CG10150 and ATSah_0_CG10480 and ATSah_0_CG10880 and ATSah_0_CG10990 and ATSah_0_1G15510 and ATSah_0_1G42560 and ATSah_0_1G60130 and ATSah_0_1G70900 and ATSah_0_2G15380 and ATSah_0_2G30860 and ATSah_0_3G30240 and ATSah_0_3G46130 and ATSah_0_4G14820 and AtCg00070 and AtCg00080 and AtCg00220 and AtCg00270 and AtCg00300 and AtCg00550 and AtCg00560 and AtCg00570 and AtCg00580 and AtCg00690 and AtCg00700) or (ATSah_0_CG10040 and ATSah_0_CG10480 and ATSah_0_CG10890 and ATSah_0_CG11090 and ATSah_0_1G15510 and ATSah_0_1G42560 and ATSah_0_1G60130 and ATSah_0_1G70900 and